Path2Models BMID000000141237: Glycolysis / Gluconeogenesis
Organism: Streptococcus gordonii str. Challis substr. CH1
41 reactions and 40 genes.
The model assigns no subsystems; reactions are grouped by the KEGG pathway of their KEGG reaction, so a group may be only a fragment of its pathway. Arrows are two-way because the pipeline did not curate directions.

reaction | equation | compartment | EC | gene rule | PMID
MNXR2184_i: D-fructose-1,6-bisphosphate D-glyceraldehyde-3-phosphate-lyase (glycerone-phosphate-forming) | D-fructofuranose 1,6-bisphosphate(4-) <=> D-glyceraldehyde 3-phosphate + glycerone phosphate | intracellular | 4.1.2.13 | SGO_1745 | -
MNXR2549_i: D-glyceraldehyde-3-phosphate:NAD+ oxidoreductase (phosphorylating) | H(+) + NADH(2-) + 3-phosphonato-D-glyceroyl phosphate(4-) <=> D-glyceraldehyde 3-phosphate + NAD(+) + phosphate | intracellular | 1.2.1.12, 1.2.1.13, 1.2.1.59 | SGO_0207 | -
MNXR5115_i: D-glyceraldehyde-3-phosphate aldose-ketose-isomerase | glycerone phosphate <=> D-glyceraldehyde 3-phosphate | intracellular | 5.3.1.1 | SGO_0762 | -
MNXR2550_i: D-glyceraldehyde-3-phosphate:NADP+ oxidoreductase (phosphorylating) | H(+) + 3-phosphonato-D-glyceroyl phosphate(4-) + NADPH <=> NADP(+) + D-glyceraldehyde 3-phosphate + phosphate | intracellular | 1.2.1.13, 1.2.1.59 | SGO_0207 | -
MNXR649_i: Ethanol:NADP+ oxidoreductase | H(+) + NADPH + acetaldehyde <=> ethanol + NADP(+) | intracellular | 1.1.1.1, 1.1.1.184, 1.1.1.191, 1.1.1.2, 1.1.1.21, 1.1.1.215, 1.1.1.263, 1.1.1.265, 1.1.1.283, 1.1.1.71, 1.1.1.72, 1.1.1.79, 1.1.1.91 | SGO_0113 or SGO_0565 or SGO_1774 | -
MNXR648_i: ethanol:NAD+ oxidoreductase | H(+) + NADH(2-) + acetaldehyde <=> ethanol + NAD(+) | intracellular | 1.1.1.1, 1.1.1.6, 1.1.1.71, 1.1.1.78 | SGO_0113 or SGO_0565 or SGO_1774 | -
MNXR59803_i: ethanol:cytochrome c oxidoreductase | 2 H(+) + 2 ferrocytochrome c + acetaldehyde <=> 2 ferricytochrome c + ethanol | intracellular | 1.1.2.8 | SGO_0113 or SGO_0565 or SGO_1774 | -
MNXR61040_i: ethanol:cytochrome c oxidoreductase | 2 H(+) + 2 a reduced cytochrome cL + acetaldehyde <=> ethanol + 2 Cytochrome cL | intracellular | 1.1.2.7 | SGO_0113 or SGO_0565 or SGO_1774 | -
MNXR3215_i: (S)-Lactate:NAD+ oxidoreductase | H(+) + NADH(2-) + pyruvate <=> (S)-lactate + NAD(+) | intracellular | 1.1.1.27 | SGO_1232 or SGO_1369 | -
MNXR60456_i: enzyme N6-(dihydrolipoyl)lysine:NAD+ oxidoreductase | H(+) + NADH(2-) + Enzyme N6-(lipoyl)lysine <=> dihydrolipoylprotein + NAD(+) | intracellular | 1.8.1.4 | SGO_1130 or SGO_1131 or SGO_1132 or SGO_1133 | -
MNXR15075_i: acetyl-CoA:enzyme N6-(dihydrolipoyl)lysine S-acetyltransferase | dihydrolipoylprotein + acetyl-CoA(4-) <=> CoA + [Dihydrolipoyllysine-residue acetyltransferase] S-acetyldihydrolipoyllysine | intracellular | 2.3.1.12 | SGO_1131 or SGO_1130 or SGO_1132 or SGO_1133 | -
MNXR59470_i: R03270 | H(+) + [Dihydrolipoyllysine-residue acetyltransferase] S-acetyldihydrolipoyllysine + Thiamine diphosphate <=> 2-Hydroxyethyl-ThPP + Enzyme N6-(lipoyl)lysine | intracellular | 1.2.4.1 | SGO_1132 or SGO_1133 or SGO_1130 or SGO_1131 | -
MNXR59103_i: pyruvate:thiamin diphosphate acetaldehydetransferase (decarboxylating) | H(+) + H(+) + pyruvate + Thiamine diphosphate <=> CO(2) + 2-Hydroxyethyl-ThPP | intracellular | 1.2.4.1, 2.2.1.6, 4.1.1.1 | SGO_1132 or SGO_1133 or SGO_0526 or SGO_0527 or SGO_1130 or SGO_1131 | -
MNXR4383_i: ATP:oxaloacetate carboxy-lyase (transphosphorylating;phosphoenolpyruvate-forming) | CO(2) + ADP + phosphoenolpyruvate <=> ATP + oxaloacetate | intracellular | 4.1.1.49 | SGO_1656 or SGO_0760 | -
MNXR55831_i: GTP:oxaloacetate carboxy-lyase (adding GTP;phosphoenolpyruvate-forming) | H(+) + oxaloacetate + GTP <=> CO(2) + GDP(2-) + phosphoenolpyruvate | intracellular | 4.1.1.32 | SGO_0760 or SGO_1656 | -
MNXR56605_i: pyruvate:ferredoxin 2-oxidoreductase (CoA-acetylating) | H(+) + CO(2) + reduced ferredoxin + acetyl-CoA(4-) <=> CoA + oxidized ferredoxin + pyruvate | intracellular | 1.2.7.-, 1.2.7.1 | SGO_0247 or SGO_1130 or SGO_1131 or SGO_1132 or SGO_1133 or SGO_1788 | -
MNXR4545_i: ATP:pyruvate 2-O-phosphotransferase | pyruvate + ATP <=> H(+) + ADP + phosphoenolpyruvate | intracellular | 2.7.1.40 | SGO_1339 or SGO_0936 or SGO_0940 | -
MNXR1898_i: 2-phospho-D-glycerate hydro-lyase (phosphoenolpyruvate-forming) | H2O + phosphoenolpyruvate <=> 2-phospho-D-glycerate | intracellular | 4.2.1.11 | SGO_1426 | -
MNXR4195_i: 2-Phospho-D-glycerate 2,3-phosphomutase | 3-phospho-D-glycerate <=> 2-phospho-D-glycerate | intracellular | 5.4.2.1, 5.4.2.4 | SGO_0314 or SGO_0315 or SGO_0391 or SGO_0392 or SGO_0704 or SGO_0754 | -
MNXR57656_i: ITP:oxaloacetate carboxy-lyase (adding ITP; phosphoenolpyruvate-forming) | H(+) + CO(2) + phosphoenolpyruvate + IDP <=> ITP(3-) + oxaloacetate | intracellular | 4.1.1.32, 4.1.1.49 | SGO_0760 or SGO_1656 | -
MNXR39694_i: ATP:D-fructose-6-phosphate 1-phosphotransferase | H(+) + D-fructofuranose 1,6-bisphosphate(4-) + ADP <=> ATP + beta-D-fructofuranose 6-phosphate(2-) | intracellular | 2.7.1.11 | SGO_1340 or SGO_0813 | -
MNXR39683_i: D-Fructose-1,6-bisphosphate 1-phosphohydrolase | H2O + D-fructofuranose 1,6-bisphosphate(4-) <=> beta-D-fructofuranose 6-phosphate(2-) + phosphate | intracellular | 3.1.3.11 | SGO_0813 or SGO_1340 | -
MNXR35757_i: alpha-D-Glucose 6-phosphate ketol-isomerase | beta-D-fructofuranose 6-phosphate(2-) <=> alpha-D-glucose 6-phosphate(2-) | intracellular | 5.3.1.9 | SGO_0154 | -
MNXR15133_i: Protein-N(pai)-phosphohistidine:sugar N(pai)-phosphotransferase | 2 H(+) + alpha-D-glucose 6-phosphate(2-) + Protein histidine <=> D-glucopyranose + Protein N(pi)-phospho-L-histidine | intracellular | 2.7.1.69 | SGO_0505 | -
MNXR15929_i: Protein-N(pai)-phosphohistidine:sugar N(pai)-phosphotransferase | 2 H(+) + arbutin 6-phosphate + Protein histidine <=> hydroquinone O-beta-D-glucopyranoside + Protein N(pi)-phospho-L-histidine | intracellular | 2.7.1.69 | SGO_0505 | -
MNXR59641_i: Protein-N(pai)-phosphohistidine:sugar N(pai)-phosphotransferase | 2 H(+) + salicin-6-phosphate + Protein histidine <=> salicin + Protein N(pi)-phospho-L-histidine | intracellular | 2.7.1.69 | SGO_0505 | -
MNXR34277_i: alpha-D-Glucose 1-phosphate 1,6-phosphomutase | alpha-D-glucose 6-phosphate(2-) <=> alpha-D-glucose 1-phosphate(2-) | intracellular | 5.4.2.10, 5.4.2.2, 5.4.2.5, 5.4.2.6, 5.4.2.8 | SGO_1215 | -
MNXR6501_i: alpha-D-Glucose 6-phosphate ketol-isomerase | alpha-D-glucose 6-phosphate(2-) <=> beta-D-glucose 6-phosphate(2-) | intracellular | 5.1.3.15, 5.3.1.9 | SGO_0154 | -
MNXR31472_i: D-glucose-6-phosphate aldose-ketose-isomerase | beta-D-fructofuranose 6-phosphate(2-) <=> beta-D-glucose 6-phosphate(2-) | intracellular | 5.3.1.9 | SGO_0154 | -
MNXR5673_i: ATP:beta-D-glucose 6-phosphotransferase | H(+) + beta-D-glucose 6-phosphate(2-) + ADP <=> beta-D-glucose + ATP | intracellular | 2.7.1.1, 2.7.1.2 | SGO_1144 | -
MNXR6549_i: D-glucose 1-epimerase | beta-D-glucose <=> alpha-D-glucose | intracellular | 5.1.3.3 | SGO_0049 | -
MNXR14890_i: ATP:alpha-D-glucose 6-phosphotransferase | H(+) + alpha-D-glucose 6-phosphate(2-) + ADP <=> ATP + alpha-D-glucose | intracellular | 2.7.1.1, 2.7.1.2 | SGO_1144 | -
MNXR14892_i: alpha-D-Glucose 6-phosphate phosphohydrolase | H2O + alpha-D-glucose 6-phosphate(2-) <=> phosphate + alpha-D-glucose | intracellular | 3.1.3.9 | SGO_1144 | -
MNXR14977_i: Polyphosphate:D-glucose 6-phosphotransferase | an oligophosphate + alpha-D-glucose <=> an oligophosphate + alpha-D-glucose 6-phosphate(2-) | intracellular | 2.7.1.63 | SGO_1144 | -
MNXR14975_i: Polyphosphate:D-glucose 6-phosphotransferase | beta-D-glucose + an oligophosphate <=> an oligophosphate + beta-D-glucose 6-phosphate(2-) | intracellular | 2.7.1.63 | SGO_1144 | -
MNXR15930_i: Arbutin 6-phosphate glucohydrolase | H2O + arbutin 6-phosphate <=> hydroquinone + beta-D-glucose 6-phosphate(2-) | intracellular | 3.2.1.86 | SGO_0285 or SGO_0297 or SGO_1582 or SGO_1759 | -
MNXR54928_i: Salicin 6-phosphate glucohydrolase | H2O + salicin-6-phosphate <=> salicyl alcohol + beta-D-glucose 6-phosphate(2-) | intracellular | 3.2.1.86 | SGO_0285 or SGO_0297 or SGO_1582 or SGO_1759 | -
MNXR18585_i: ADP:D-glucose 6-phosphotransferase | H(+) + AMP + beta-D-glucose 6-phosphate(2-) <=> beta-D-glucose + ADP | intracellular | 2.7.1.147 | SGO_1144 | -
MNXR18584_i: ADP:D-glucose 6-phosphotransferase | H(+) + AMP + alpha-D-glucose 6-phosphate(2-) <=> ADP + alpha-D-glucose | intracellular | 2.7.1.147 | SGO_1144 | -
MNXR39702_i: ADP:D-fructose-6-phosphate 1-phosphotransferase | H(+) + AMP + D-fructofuranose 1,6-bisphosphate(4-) <=> ADP + beta-D-fructofuranose 6-phosphate(2-) | intracellular | 2.7.1.146 | SGO_0813 or SGO_1340 | -
MNXR4189_i: ATP:3-phospho-D-glycerate 1-phosphotransferase | 3-phosphonato-D-glyceroyl phosphate(4-) + ADP <=> 3-phospho-D-glycerate + ATP | intracellular | 2.7.2.3 | SGO_0209 | -

Genes: SGO_1745, SGO_0113, SGO_0565, SGO_1774, SGO_1132, SGO_1133, SGO_0526, SGO_0527, SGO_1130, SGO_1131, SGO_1232, SGO_1369, SGO_1339, SGO_0936, SGO_0940, SGO_1426, SGO_0314, SGO_0315, SGO_0391, SGO_0392, SGO_0704, SGO_0754, SGO_0207, SGO_0762, SGO_1340, SGO_0813, SGO_0505, SGO_0154, SGO_1215, SGO_1144, SGO_0049, SGO_0209, SGO_0285, SGO_0297, SGO_1582, SGO_1759, SGO_1656, SGO_0760, SGO_0247, SGO_1788